Histidine metabolism in Staphylococcus aureus M0467
Subsystem of AGORA2 Staphylococcus aureus M0467, a genome-scale metabolic model of Staphylococcus aureus M0467, version 2.01. It holds 17 reactions and 16 genes.

1. ATP phosphoribosyltransferase, EC 2.4.2.17
   ATP + 5-Phospho-alpha-D-ribose 1-diphosphate => Diphosphate + 1-(5-Phosphoribosyl)-ATP  (cytosol)
   Genes: 1157031.3.1787_2.peg

2. phosphoribosyl-ATP pyrophosphatase, EC 3.6.1.31
   H2O + 1-(5-Phosphoribosyl)-ATP => H+ + Diphosphate + 1-(5-Phosphoribosyl)-AMP  (cytosol)
   Genes: 1157031.3.1779_5_4.peg

3. phosphoribosyl-AMP cyclohydrolase, EC 3.5.4.19
   H2O + 1-(5-Phosphoribosyl)-AMP => 1-(5-Phosphoribosyl)-5-[(5-phosphoribosylamino)methylideneamino]imidazole-4-carboxamide  (cytosol)
   Genes: 1157031.3.1779_5_4.peg

4. 1-(5-phosphoribosyl)-5-[(5-phosphoribosylamino)methylideneamino)imidazole-4-carboxamide isomerase, EC 5.3.1.16
   1-(5-Phosphoribosyl)-5-[(5-phosphoribosylamino)methylideneamino]imidazole-4-carboxamide <=> 5-[(5-phospho-1-deoxyribulos-1-ylamino)methylideneamino]-1-(5-phosphoribosyl)imidazole-4-carboxamide  (cytosol)
   Genes: 1157031.3.1781_6.peg

5. Imidazole-glycerol-3-phosphate synthase, EC 2.4.2.-
   L-glutamine + 5-[(5-phospho-1-deoxyribulos-1-ylamino)methylideneamino]-1-(5-phosphoribosyl)imidazole-4-carboxamide => 5-Amino-1-(5-Phospho-D-ribosyl)imidazole-4-carboxamide + D-erythro-1-(Imidazol-4-yl)glycerol 3-phosphate + L-glutamate + H+  (cytosol)
   Genes: 1157031.3.1782_7.peg

6. imidazoleglycerol-phosphate dehydratase, EC 4.2.1.19
   D-erythro-1-(Imidazol-4-yl)glycerol 3-phosphate => H2O + 3-(Imidazol-4-yl)-2-oxopropyl phosphate  (cytosol)
   Genes: 1157031.3.1783_8.peg

7. Histidinol-phosphate aminotransferase (EC 2.6.1.9)
   2-Oxoglutarate + L-Histidinol phosphate <=> L-glutamate + 3-(Imidazol-4-yl)-2-oxopropyl phosphate  (cytosol)
   Genes: U15_RS12970 and U15_RS16590

8. histidinol-phosphatase, EC 3.1.3.15
   H2O + L-Histidinol phosphate => L-Histidinol + phosphate  (cytosol)

9. histidinol dehydrogenase, EC 1.1.1.23
   H2O + L-Histidinol + 2 NAD+ => 3 H+ + L-histidine + 2 NADH  (cytosol)
   Genes: 1157031.3.1785_15.peg

10. Histidase, EC 4.3.1.3
   L-histidine => Ammonium + Urocanate  (cytosol)
   Genes: U15_RS13185

11. Urocanase, EC 4.2.1.49
   H2O + Urocanate => 4-Imidazolone-5-propanoate  (cytosol)
   Genes: U15_RS11270

12. Imidazolonepropionase, EC 3.5.2.7
   4-Imidazolone-5-propanoate + H2O => N-Formimidoyl-L-glutamate + H+  (cytosol)
   Genes: U15_RS11265

13. formimidoylglutamase, EC 3.5.3.8
   N-Formimidoyl-L-glutamate + H2O + H+ => Formamide + L-glutamate  (cytosol)
   Genes: U15_RS11285

14. L-histidinol:NAD+ oxidoreductase
   L-Histidinol + NAD+ <=> H+ + L-Histidinal + NADH  (cytosol)
   Genes: U15_RS12975

15. L-histidinal:NAD+ oxidoreductase
   H2O + L-Histidinal + NAD+ => 2 H+ + L-histidine + NADH  (cytosol)
   Genes: U15_RS12975

16. Imidazole Acetaldeyde Dehydrogenase, EC 1.2.1.3
   H2O + imidazole-4-acetaldehyde + NAD+ => 2 H+ + imidazol-4-ylacetate + NADH  (cytosol)
   Genes: U15_RS09355 or U15_RS10250

17. iad[c] amidohydrolase, EC 3.5.1.4
   H2O + Indole-3-acetamide => indole-3-acetate + Ammonium  (cytosol)
   Genes: U15_RS09790

Genes: 1157031.3.1787_2.peg, U15_RS11285, U15_RS13185, 1157031.3.1785_15.peg, U15_RS12975, U15_RS12970, U15_RS16590, 1157031.3.1782_7.peg, 1157031.3.1783_8.peg, U15_RS09355, U15_RS10250, U15_RS09790, U15_RS11265, 1157031.3.1779_5_4.peg, 1157031.3.1781_6.peg, U15_RS11270